One subsystem of filtered-Reactions.tbl (DriesClose/Validation-PaRMMoSaHN), a genome-scale metabolic model of an organism or community that the file does not name: 7 reactions and 1 gene.

- H2O + Acetamide → NH3 + Acetate in the cytosol. Acetamide amidohydrolase (EC 3.5.1.4), encoded by MAHDIM_01415.
- H2O + H+ + 2-Phenylacetamide → NH3 + PACT in the cytosol. 2-phenylacetamide amidohydrolase (EC 3.5.1.4), encoded by MAHDIM_01415.
- H2O + Indole-3-acetamide → NH3 + Indoleacetate in the cytosol. Indole-3-acetamide amidohydrolase (EC 3.5.1.4), encoded by MAHDIM_01415.
- H2O + 4-Guanidinobutanamide → NH3 + 4-Guanidinobutanoate in the cytosol. 4-Guanidinobutanamide amidohydrolase (EC 3.5.1.4), encoded by MAHDIM_01415.
- H2O + Acrylamide → NH3 + Acrylate in the cytosol. AMID5 (EC 3.5.1.4), encoded by MAHDIM_01415.
- H2O + Benzamide → NH3 + Benzoate in the cytosol. Acylamide aminohydrolase (EC 3.5.1.4), encoded by MAHDIM_01415.
- H2O + Monocarboxylic acid amide → NH3 + Carboxylic acid in the cytosol. Monocarboxylic acid amide amidohydrolase (EC 3.5.1.4), encoded by MAHDIM_01415.

Subsystem: indole-3-acetate biosynthesis III (bacteria)